M. barkeri iAF692 (zakandrewking/Theseus): Tyrosine, Tryptophan, and Phenylalanine Metabolism
Organism: an organism or community that the file does not name
32 reactions and 33 genes.

1. fructose-bisphosphate oxidase (FBPO)
   D-Fructose 1,6-bisphosphate + NAD+ -> 4-ketofructose 1,6-bisphosphate + H+ + NADH  (cytosol)
   Evidence: PMID 15182204

2. _4-ketofructose 1,6-bisphosphate phosphatase (4KFBPP)
   4-ketofructose 1,6-bisphosphate -> 4,5-diketo-6-deoxyfructose 1-phosphate + Phosphate  (cytosol)
   Evidence: PMID 15182204

3. _6-deoxy-5-ketofructose 1-phosphate synthase (DKFPS)
   4,5-diketo-6-deoxyfructose 1-phosphate + H+ + NADH -> 6-deoxy-5-ketofructose 1-phosphate + NAD+  (cytosol)
   Evidence: PMID 15182204

4. _6-deoxy-5-ketofructose 1-phosphate reductase (DKFPR)
   6-deoxy-5-ketofructose 1-phosphate + H+ + NADH <-> 6-deoxy-5-ketomannitol 1-phosphate + NAD+  (cytosol)
   Evidence: PMID 15182204

5. _6-deoxy-5-ketomannitol 1-phosphate:L-aspartate semialdehyde ligase (DKMPASPL)
   L-Aspartate 4-semialdehyde + 6-deoxy-5-ketomannitol 1-phosphate -> 3,7-dideoxy-D-threo-hepto-2-amino-6-ulosonate + Glyceraldehyde 3-phosphate  (cytosol)
   Genes: Mbar_A0920
   Evidence: PMID 15182204

6. _3,7-dideoxy-D-threo-hepto-2,6-diulosonate synthase (DOHDUS)
   3,7-dideoxy-D-threo-hepto-2-amino-6-ulosonate + H2O + NAD+ -> 3,7-dideoxy-D-threo-hepto-2,6-diulosonate + H+ + NADH + Ammonium  (cytosol)
   Genes: Mbar_A0921
   Evidence: PMID 15182204

7. _3-dehydroquinate synthase (DHQS2)
   3,7-dideoxy-D-threo-hepto-2,6-diulosonate -> 3-Dehydroquinate  (cytosol)
   Genes: Mbar_A0921
   Evidence: PMID 15182204

8. _3-dehydroquinate dehydratase (DHQD), EC 4.2.1.10
   3-Dehydroquinate <-> 3-Dehydroshikimate + H2O  (cytosol)
   Genes: Mbar_A0922

9. shikimate dehydrogenase (SHK3Dr), EC 1.1.1.25
   3-Dehydroshikimate + H+ + NADPH <-> NADP+ + Shikimate  (cytosol)
   Genes: Mbar_A0923

10. shikimate kinase (SHKK), EC 2.7.1.71
   ATP + Shikimate -> ADP + H+ + Shikimate 5-phosphate  (cytosol)
   Genes: Mbar_A3127 or Mbar_A3183

11. _3-phosphoshikimate 1-carboxyvinyltransferase (PSCVT), EC 2.5.1.19
   Phosphoenolpyruvate + Shikimate 5-phosphate <-> 5-O-(1-Carboxyvinyl)-3-phosphoshikimate + Phosphate  (cytosol)
   Genes: Mbar_A0891

12. chorismate synthase (CHORS), EC 4.2.3.5
   5-O-(1-Carboxyvinyl)-3-phosphoshikimate -> chorismate + Phosphate  (cytosol)
   Genes: Mbar_A1438

13. anthranilate synthase (ANS), EC 4.1.3.27
   chorismate + L-Glutamine -> Anthranilate + L-Glutamate + H+ + Pyruvate  (cytosol)
   Genes: (Mbar_A3626) and (Mbar_A3627)

14. anthranilate phosphoribosyltransferase (ANPRT), EC 2.4.2.18
   Anthranilate + 5-Phospho-alpha-D-ribose 1-diphosphate -> Diphosphate + N-(5-Phospho-D-ribosyl)anthranilate  (cytosol)
   Genes: Mbar_A3624

15. phosphoribosylanthranilate isomerase (irreversible) (PRAIi), EC 5.3.1.24
   N-(5-Phospho-D-ribosyl)anthranilate -> 1-(2-Carboxyphenylamino)-1-deoxy-D-ribulose 5-phosphate  (cytosol)
   Genes: Mbar_A3625

16. indole-3-glycerol-phosphate synthase (IGPS), EC 4.1.1.48
   1-(2-Carboxyphenylamino)-1-deoxy-D-ribulose 5-phosphate + H+ -> C'-(3-Indolyl)-glycerol 3-phosphate + CO2 + H2O  (cytosol)
   Genes: Mbar_A3621

17. tryptophan synthase (indoleglycerol phosphate) (TRPS1), EC 4.2.1.20
   C'-(3-Indolyl)-glycerol 3-phosphate + L-Serine -> Glyceraldehyde 3-phosphate + H2O + L-Tryptophan  (cytosol)
   Genes: (Mbar_A3622 or Mbar_A3503) and (Mbar_A3623)

18. tryptophan transaminase (TRPTA), EC 2.6.1.27
   2-Oxoglutarate + L-Tryptophan <-> L-Glutamate + Indolepyruvate  (cytosol)
   Genes: (Mbar_A3133) or (Mbar_A2083) or (Mbar_A3463)
   Evidence: PMID 15262931

19. phenylalanine transaminase (PHETA1), EC 2.6.1.58
   2-Oxoglutarate + L-Phenylalanine <-> L-Glutamate + Phenylpyruvate  (cytosol)
   Genes: (Mbar_A3133) or (Mbar_A2083) or (Mbar_A3463)

20. tyrosine transaminase (TYRTA), EC 2.6.1.5
   2-Oxoglutarate + L-Tyrosine <-> 3-(4-Hydroxyphenyl)pyruvate + L-Glutamate  (cytosol)
   Genes: (Mbar_A2083) or (Mbar_A3463) or (Mbar_A3133)

21. indolepyruvate ferredoxin oxidoreductase (hydroxyphenylpyvurate) (IOR3)
   3-(4-Hydroxyphenyl)pyruvate + CoA + 2 ferredoxin (oxidized) 2[4Fe-4S] <-> CO2 + 2 ferredoxin (reduced) 2[4Fe-4S] + H+ + 4-Hydroxyphenylacetyl-CoA  (cytosol)
   Genes: (Mbar_A0058) and (Mbar_A0057) or (Mbar_A2988) and (Mbar_A2987)
   Evidence: PMID 15262931

22. indolepyruvate ferredoxin oxidoreductase (IOR)
   CoA + 2 ferredoxin (oxidized) 2[4Fe-4S] + Indolepyruvate <-> CO2 + 2 ferredoxin (reduced) 2[4Fe-4S] + H+ + S-2-(indol-3-yl)acetyl-CoA  (cytosol)
   Genes: (Mbar_A0058) and (Mbar_A0057) or (Mbar_A2988) and (Mbar_A2987)
   Evidence: PMID 15262931

23. indolepyruvate ferredoxin oxidoreductase (phenylpyvurate) (IOR2)
   CoA + 2 ferredoxin (oxidized) 2[4Fe-4S] + Phenylpyruvate <-> CO2 + 2 ferredoxin (reduced) 2[4Fe-4S] + H+ + Phenylacetyl-CoA  (cytosol)
   Genes: (Mbar_A2988) and (Mbar_A2987) or (Mbar_A2175) and (Mbar_A2174) and (Mbar_A2173) or (Mbar_A0058) and (Mbar_A0057)
   Evidence: PMID 15262931

24. Tryptophanyl-tRNA synthetase (TRPTRS), EC 6.1.1.2
   ATP + tRNA(Trp) + L-Tryptophan -> AMP + Diphosphate + L-Tryptophanyl-tRNA(Trp)  (cytosol)
   Genes: Mbar_A1374

25. tryptophan synthase (indoleglycerol phosphate) (TRPS3), EC 4.2.1.20
   C'-(3-Indolyl)-glycerol 3-phosphate -> Glyceraldehyde 3-phosphate + Indole  (cytosol)
   Genes: Mbar_A3623

26. tryptophan synthase (indole) (TRPS2), EC 4.2.1.20
   Indole + L-Serine -> H2O + L-Tryptophan  (cytosol)
   Genes: Mbar_A3503 or Mbar_A3622

27. phenylacetate-CoA ligase (PACCOAL), EC 6.2.1.30
   ATP + CoA + Phenylacetic acid -> AMP + Phenylacetyl-CoA + Diphosphate  (cytosol)
   Genes: Mbar_A2986
   Evidence: PMID 15262931

28. phenylacetate-CoA ligase (hydroxyphenylacetate) (PACCOAL2), EC 6.2.1.30
   4-Hydroxyphenylacetate + ATP + CoA -> AMP + 4-Hydroxyphenylacetyl-CoA + Diphosphate  (cytosol)
   Genes: Mbar_A2986
   Evidence: PMID 15262931

29. phenylacetate-CoA ligase (indoleacetate) (PACCOAL3), EC 6.2.1.30
   ATP + CoA + Indole-3-acetate -> AMP + S-2-(indol-3-yl)acetyl-CoA + Diphosphate  (cytosol)
   Genes: Mbar_A2986
   Evidence: PMID 15262931

30. Phenylalanyl-tRNA synthetase (PHETRS), EC 6.1.1.20
   ATP + L-Phenylalanine + tRNA(Phe) -> AMP + L-Phenylalanyl-tRNA(Phe) + Diphosphate  (cytosol)
   Genes: (Mbar_A2752) and (Mbar_A1375) or (Mbar_A2752) and (Mbar_A1204)

31. prephenate dehydratase (PPNDH), EC 4.2.1.51
   H+ + Prephenate -> CO2 + H2O + Phenylpyruvate  (cytosol)
   Genes: Mbar_A1930

32. tyrosyl-tRNA synthetase (TYRTRS), EC 6.1.1.1
   ATP + tRNA(Tyr) + L-Tyrosine -> AMP + Diphosphate + L-Tyrosyl-tRNA(Tyr)  (cytosol)
   Genes: Mbar_A1745

Genes: Mbar_A3624, Mbar_A3626, Mbar_A3627, Mbar_A1438, Mbar_A0922, Mbar_A0921, Mbar_A0920, Mbar_A3621, Mbar_A0058, Mbar_A0057, Mbar_A2988, Mbar_A2987, Mbar_A2175, Mbar_A2174, Mbar_A2173, Mbar_A2986, Mbar_A3133, Mbar_A2083, Mbar_A3463, Mbar_A2752, Mbar_A1375, Mbar_A1204, Mbar_A1930, Mbar_A3625, Mbar_A0891, Mbar_A0923, Mbar_A3127, Mbar_A3183, Mbar_A3622, Mbar_A3503, Mbar_A3623, Mbar_A1374, Mbar_A1745